iPAE1146_1 (CMMrB/MetabolicNetworkCCBH4851): Pantothenate and CoA biosynthesis
Organism: Pseudomonas aeruginosa PAO1
14 reactions and 13 genes.

1. 2-dehydropantoate 2-reductase, EC 1.1.1.169
   NADP + Pantoate <-> H+ + NADPH + 2-Dehydropantoate  (cytoplasm)
   Genes: panE

2. 3-methyl-2-oxobutanoate hydroxymethyltransferase, EC 2.1.2.11
   H2O + 5-10-Methylenetetrahydrofolate + 3-Methyl-2-oxobutanoate <-> Tetrahydrofolate + 2-Dehydropantoate  (cytoplasm)
   Genes: panB

3. acetohydroxy acid isomeroreductase, EC 1.1.1.86
   H+ + NADPH + ALCTT <-> NADP + 2,3-Dihydroxy-isovalerate  (cytoplasm)
   Genes: ilvC

4. dihydroxy-acid dehydratase (2,3-dihydroxy-3-methylbutanoate), EC 4.2.1.9
   2,3-Dihydroxy-isovalerate -> H2O + 3-Methyl-2-oxobutanoate  (cytoplasm)
   Genes: ilvD

5. acetolactate synthase (Also catalyzes ACHBS), EC 2.2.1.6
   CO2 + ALCTT <-> H+ + 2 Pyruvate  (cytoplasm)
   Genes: ilvH and ilvI

6. dihydroxy-acid dehydratase (2,3-dihydroxy-3-methylpentanoate), EC 4.2.1.9
   2,3-Dihydroxy-3-methylvalerate -> H2O + (R)-2-Oxo-3-methylpentanoate  (cytoplasm)
   Genes: ilvD

7. dihydropyrimidinase, EC 3.5.2.2
   H2O + Hydrouracil -> H+ + 3-Ureidopropanoate  (cytoplasm)
   Genes: dht

8. acyl-carrier protein synthase, EC 2.7.8.7
   CoA + apo-ACP <-> ACP + Adenosine 3-5-bisphosphate  (cytoplasm)
   Genes: pcpS

9. pantothenate synthase, EC 6.3.2.1
   ATP + Pantoate + beta-Alanine -> PPi + AMP + PAN  (cytoplasm)
   Genes: panC

10. pantothenate kinase, EC 2.7.1.33
   ATP + PAN <-> ADP + 4-phosphopantothenate  (cytoplasm)
   Genes: PA4279

11. phosphopantothenate-cysteine ligase, EC 6.3.2.5
   L-Cysteine + CTP + 4-phosphopantothenate -> PPi + CMP + (R)-4'-Phosphopantothenoyl-L-cysteine  (cytoplasm)
   Genes: coaC

12. phosphopantothenoylcysteine decarboxylase, EC 4.1.1.36
   H+ + (R)-4'-Phosphopantothenoyl-L-cysteine -> CO2 + Phosphopantetheine  (cytoplasm)
   Genes: coaC

13. pantetheine-phosphate adenylyltransferase, EC 2.7.7.3
   ATP + Phosphopantetheine <-> PPi + Dephospho-CoA  (cytoplasm)
   Genes: coaD

14. dephospho-CoA kinase, EC 2.7.1.24
   ATP + Dephospho-CoA -> CoA + ADP  (cytoplasm)
   Genes: coaE

Genes: panE, ilvC, ilvH, ilvI, ilvD, coaD, dht, PA4279, pcpS, coaE, panB, panC, coaC